One subsystem of 2098.12 (emmamglass/ProbioticsAndWomensHealth), a genome-scale metabolic model of Metamycoplasma hominis: 7 reactions and 1 gene.
The model file names no subsystems; reactions are grouped by the subsystem or pathway that their identifiers have in BiGG, VMH, KEGG or MetaCyc, so a group may be only a fragment of its pathway.
Identifiers like dex:HWD60_13890 are KEGG genes, often of other species, which seem to stand in for this genome's matching genes.

- (S)-Hydroxyoctanoyl-CoA ⇌ (2E)-Octenoyl-CoA + H2O in the cytosol. Enoyl-Coa Hydratase (C8:0) (EC 4.2.1.17, 4.2.1.74), encoded by dex:HWD60_13890.
- (S)-Hydroxyhexanoyl-CoA ⇌ (2E)-Hexenoyl-CoA + H2O in the cytosol. Enoyl-Coa Hydratase (C6:0) (EC 4.2.1.-, 4.2.1.17, 4.2.1.74), encoded by dex:HWD60_13890.
- (S)-3-Hydroxytetradecanoyl-CoA ⇌ (2E)-Tetradecenoyl-CoA + H2O in the cytosol. Enoyl-Coa Hydratase (C14:0) (EC 4.2.1.17, 4.2.1.74), encoded by dex:HWD60_13890.
- (S)-3-Hydroxydodecanoyl-CoA ⇌ (2E)-Dodecenoyl-CoA + H2O in the cytosol. Enoyl-Coa Hydratase (C12:0) (EC 4.2.1.17, 4.2.1.74), encoded by dex:HWD60_13890.
- (S)-Hydroxydecanoyl-CoA ⇌ (2E)-Decenoyl-CoA + H2O in the cytosol. Enoyl-Coa Hydratase (C10:0) (EC 4.2.1.17, 4.2.1.74), encoded by dex:HWD60_13890.
- (S)-3-Hydroxyacyl-CoA ⇌ trans-2-Enoyl-CoA + H2O in the cytosol. (3S)-3-Hydroxyacyl-CoA hydro-lyase (EC 4.2.1.-, 4.2.1.134, 4.2.1.17), encoded by dex:HWD60_13890.
- (S)-3-Hydroxyhexadecanoyl-CoA ⇌ (2E)-Hexadecenoyl-CoA + H2O in the cytosol. Enoyl-Coa Hydratase (C16:0) (EC 4.2.1.17, 4.2.1.74), encoded by dex:HWD60_13890.

Subsystem: Fatty acid elongation